One subsystem of CoolingWater_MM_SEED_model (rprops/Ramlibacter--CW), a genome-scale metabolic model of an organism or community that the file does not name: 48 reactions and 25 genes.
The model file names no subsystems; reactions are grouped by the subsystem or pathway that their identifiers have in BiGG, VMH, KEGG or MetaCyc, so a group may be only a fragment of its pathway.

1. S 3 Hydroxyhexadecanoyl CoA NAD plus oxidoreductase c1, EC 1.1.1.211, 1.1.1.35
   NAD + (S)-3-Hydroxyhexadecanoyl-CoA ⇌ NADH + H+ + 3-Oxopalmitoyl-CoA  (cytosol_1)
   Genes: ((Ga0182881_11261 or Ga0182881_114037) and Ga0182881_11261) or (Ga0182881_11261 or Ga0182881_114037)

2. S Hydroxydecanoyl CoA hydro lyase c1, EC 4.2.1.17, 4.2.1.74
   (S)-Hydroxydecanoyl-CoA ⇌ H2O + (2E)-Decenoyl-CoA  (cytosol_1)
   Genes: Ga0182881_111311

3. S 3 Hydroxydodecanoyl CoA hydro lyase c1, EC 4.2.1.17, 4.2.1.74
   (S)-3-Hydroxydodecanoyl-CoA ⇌ H2O + (2E)-Dodecenoyl-CoA  (cytosol_1)
   Genes: Ga0182881_111311

4. S 3 Hydroxytetradecanoyl CoA NAD plus oxidoreductase c1, EC 1.1.1.211, 1.1.1.35
   NAD + (S)-3-Hydroxytetradecanoyl-CoA ⇌ NADH + H+ + 3-Oxotetradecanoyl-CoA  (cytosol_1)
   Genes: ((Ga0182881_11261 or Ga0182881_114037) and Ga0182881_11261) or (Ga0182881_11261 or Ga0182881_114037)

5. S 3 Hydroxyhexadecanoyl CoA hydro lyase c1, EC 4.2.1.17, 4.2.1.74
   (S)-3-Hydroxyhexadecanoyl-CoA ⇌ H2O + (2E)-Hexadecenoyl-CoA  (cytosol_1)
   Genes: Ga0182881_111311

6. S hydroxydecanoyl CoA NAD plus oxidoreductase c1, EC 1.1.1.211, 1.1.1.35
   NAD + (S)-Hydroxydecanoyl-CoA ⇌ NADH + H+ + 3-Oxodecanoyl-CoA  (cytosol_1)
   Genes: (Ga0182881_11261 and (Ga0182881_11261 or Ga0182881_114037)) or (Ga0182881_114037 or Ga0182881_11261)

7. S Hydroxyoctanoyl CoA hydro lyase c1, EC 4.2.1.17, 4.2.1.74
   (S)-Hydroxyoctanoyl-CoA ⇌ H2O + (2E)-Octenoyl-CoA  (cytosol_1)
   Genes: Ga0182881_111311

8. 3S 3 Hydroxyacyl CoA NAD plus oxidoreductase c1, EC 1.1.1.-, 1.1.1.211, 1.1.1.35
   NAD + (S)-3-Hydroxyacyl-CoA ⇌ NADH + H+ + 3-Oxoacyl-CoA  (cytosol_1)
   Genes: Ga0182881_11261 or Ga0182881_114037

9. S hydroxyhexanoyl CoA NAD plus oxidoreductase c1, EC 1.1.1.211, 1.1.1.35
   NAD + (S)-Hydroxyhexanoyl-CoA ⇌ NADH + H+ + 3-Oxohexanoyl-CoA  (cytosol_1)
   Genes: (Ga0182881_11261 and (Ga0182881_114037 or Ga0182881_11261)) or (Ga0182881_114037 or Ga0182881_11261)

10. S 3 hydroxydodecanoyl CoA NAD plus oxidoreductase c1, EC 1.1.1.211, 1.1.1.35
   NAD + (S)-3-Hydroxydodecanoyl-CoA ⇌ NADH + H+ + 3-Oxododecanoyl-CoA  (cytosol_1)
   Genes: (Ga0182881_11261 and (Ga0182881_11261 or Ga0182881_114037)) or (Ga0182881_114037 or Ga0182881_11261)

11. S 3 Hydroxytetradecanoyl CoA hydro lyase c1, EC 4.2.1.17, 4.2.1.74
   (S)-3-Hydroxytetradecanoyl-CoA ⇌ H2O + (2E)-Tetradecenoyl-CoA  (cytosol_1)
   Genes: Ga0182881_111311

12. S hydroxyoctanoyl CoA NAD plus oxidoreductase c1, EC 1.1.1.211, 1.1.1.35
   NAD + (S)-Hydroxyoctanoyl-CoA ⇌ NADH + H+ + 3-Oxooctanoyl-CoA  (cytosol_1)
   Genes: ((Ga0182881_114037 or Ga0182881_11261) and Ga0182881_11261) or (Ga0182881_11261 or Ga0182881_114037)

13. S 3 Hydroxyhexadecanoyl CoA NAD plus oxidoreductase c2, EC 1.1.1.211, 1.1.1.35
   NAD + (S)-3-Hydroxyhexadecanoyl-CoA ⇌ NADH + H+ + 3-Oxopalmitoyl-CoA  (cytosol_2)
   Genes: (unknown gene and Ga0182890_10217) or Ga0182890_10217

14. myristoyl CoA acetylCoA C myristoyltransferase c2, EC 2.3.1.155, 2.3.1.16
   Acetyl-CoA + Myristoyl-CoA ⇌ CoA + 3-Oxopalmitoyl-CoA  (cytosol_2)
   Genes: Ga0182890_10847

15. Hexanoyl CoA acetyl CoA C acyltransferase c2, EC 2.3.1.16
   Acetyl-CoA + Hexanoyl-CoA ⇌ CoA + 3-Oxooctanoyl-CoA  (cytosol_2)
   Genes: Ga0182890_10847

16. S hydroxyoctanoyl CoA NAD plus oxidoreductase c2, EC 1.1.1.211, 1.1.1.35
   NAD + (S)-Hydroxyoctanoyl-CoA ⇌ NADH + H+ + 3-Oxooctanoyl-CoA  (cytosol_2)
   Genes: (Ga0182890_10217 and unknown gene) or Ga0182890_10217

17. S Hydroxydecanoyl CoA hydro lyase c2, EC 4.2.1.17, 4.2.1.74
   (S)-Hydroxydecanoyl-CoA ⇌ H2O + (2E)-Decenoyl-CoA  (cytosol_2)
   Genes: Ga0182890_108186

18. S 3 Hydroxydodecanoyl CoA hydro lyase c2, EC 4.2.1.17, 4.2.1.74
   (S)-3-Hydroxydodecanoyl-CoA ⇌ H2O + (2E)-Dodecenoyl-CoA  (cytosol_2)
   Genes: Ga0182890_108186

19. S 3 Hydroxytetradecanoyl CoA NAD plus oxidoreductase c2, EC 1.1.1.211, 1.1.1.35
   NAD + (S)-3-Hydroxytetradecanoyl-CoA ⇌ NADH + H+ + 3-Oxotetradecanoyl-CoA  (cytosol_2)
   Genes: (Ga0182890_10217 and unknown gene) or Ga0182890_10217

20. Lauroyl CoA acetyl CoA C acyltransferase c2, EC 2.3.1.16
   Acetyl-CoA + Lauroyl-CoA ⇌ CoA + 3-Oxotetradecanoyl-CoA  (cytosol_2)
   Genes: Ga0182890_10847

21. S 3 Hydroxyhexadecanoyl CoA hydro lyase c2, EC 4.2.1.17, 4.2.1.74
   (S)-3-Hydroxyhexadecanoyl-CoA ⇌ H2O + (2E)-Hexadecenoyl-CoA  (cytosol_2)
   Genes: Ga0182890_108186

22. S hydroxydecanoyl CoA NAD plus oxidoreductase c2, EC 1.1.1.211, 1.1.1.35
   NAD + (S)-Hydroxydecanoyl-CoA ⇌ NADH + H+ + 3-Oxodecanoyl-CoA  (cytosol_2)
   Genes: (Ga0182890_10217 and unknown gene) or Ga0182890_10217

23. Octanoyl CoA acetyl CoA C acyltransferase c2, EC 2.3.1.16
   Acetyl-CoA + Octanoyl-CoA ⇌ CoA + 3-Oxodecanoyl-CoA  (cytosol_2)
   Genes: Ga0182890_10847

24. S Hydroxyoctanoyl CoA hydro lyase c2, EC 4.2.1.17, 4.2.1.74
   (S)-Hydroxyoctanoyl-CoA ⇌ H2O + (2E)-Octenoyl-CoA  (cytosol_2)
   Genes: Ga0182890_108186

25. Decanoyl CoA acetyl CoA C acyltransferase c2, EC 2.3.1.16
   Acetyl-CoA + Decanoyl-CoA ⇌ CoA + 3-Oxododecanoyl-CoA  (cytosol_2)
   Genes: Ga0182890_10847

26. S 3 hydroxydodecanoyl CoA NAD plus oxidoreductase c2, EC 1.1.1.211, 1.1.1.35
   NAD + (S)-3-Hydroxydodecanoyl-CoA ⇌ NADH + H+ + 3-Oxododecanoyl-CoA  (cytosol_2)
   Genes: (unknown gene and Ga0182890_10217) or Ga0182890_10217

27. 3S 3 Hydroxyacyl CoA NAD plus oxidoreductase c2, EC 1.1.1.-, 1.1.1.211, 1.1.1.35
   NAD + (S)-3-Hydroxyacyl-CoA ⇌ NADH + H+ + 3-Oxoacyl-CoA  (cytosol_2)
   Genes: Ga0182890_10217

28. S hydroxyhexanoyl CoA NAD plus oxidoreductase c2, EC 1.1.1.211, 1.1.1.35
   NAD + (S)-Hydroxyhexanoyl-CoA ⇌ NADH + H+ + 3-Oxohexanoyl-CoA  (cytosol_2)
   Genes: (unknown gene and Ga0182890_10217) or Ga0182890_10217

29. butanoyl CoA acetyl CoA C butanoyltransferase c2, EC 2.3.1.16, 2.3.1.9
   Acetyl-CoA + Butyryl-CoA ⇌ CoA + 3-Oxohexanoyl-CoA  (cytosol_2)
   Genes: Ga0182890_10847 or Ga0182890_10847

30. S 3 Hydroxytetradecanoyl CoA hydro lyase c2, EC 4.2.1.17, 4.2.1.74
   (S)-3-Hydroxytetradecanoyl-CoA ⇌ H2O + (2E)-Tetradecenoyl-CoA  (cytosol_2)
   Genes: Ga0182890_108186

31. S 3 Hydroxyhexadecanoyl CoA NAD plus oxidoreductase c3, EC 1.1.1.211, 1.1.1.35
   NAD + (S)-3-Hydroxyhexadecanoyl-CoA ⇌ NADH + H+ + 3-Oxopalmitoyl-CoA  (cytosol_3)
   Genes: ((Ga0182879_101437 or Ga0182879_109159 or Ga0182879_101695 or Ga0182879_104747 or Ga0182879_109358) and Ga0182879_104747) or (Ga0182879_104747 or Ga0182879_101695 or Ga0182879_109358 or Ga0182879_101437 or Ga0182879_109159)

32. myristoyl CoA acetylCoA C myristoyltransferase c3, EC 2.3.1.155, 2.3.1.16
   Acetyl-CoA + Myristoyl-CoA ⇌ CoA + 3-Oxopalmitoyl-CoA  (cytosol_3)
   Genes: Ga0182879_100823 or Ga0182879_104746 or Ga0182879_101438

33. Hexanoyl CoA acetyl CoA C acyltransferase c3, EC 2.3.1.16
   Acetyl-CoA + Hexanoyl-CoA ⇌ CoA + 3-Oxooctanoyl-CoA  (cytosol_3)
   Genes: Ga0182879_100823 or Ga0182879_104746 or Ga0182879_101438

34. S hydroxyoctanoyl CoA NAD plus oxidoreductase c3, EC 1.1.1.211, 1.1.1.35
   NAD + (S)-Hydroxyoctanoyl-CoA ⇌ NADH + H+ + 3-Oxooctanoyl-CoA  (cytosol_3)
   Genes: ((Ga0182879_109358 or Ga0182879_101695 or Ga0182879_104747 or Ga0182879_109159 or Ga0182879_101437) and Ga0182879_104747) or (Ga0182879_109159 or Ga0182879_101437 or Ga0182879_109358 or Ga0182879_104747 or Ga0182879_101695)

35. S Hydroxydecanoyl CoA hydro lyase c3, EC 4.2.1.17, 4.2.1.74
   (S)-Hydroxydecanoyl-CoA ⇌ H2O + (2E)-Decenoyl-CoA  (cytosol_3)
   Genes: Ga0182879_103914 or Ga0182879_101328 or Ga0182879_101442 or Ga0182879_109359 or Ga0182879_103046 or Ga0182879_103039 or Ga0182879_103738 or Ga0182879_109833 or Ga0182879_101437 or Ga0182879_101463 or Ga0182879_105885

36. S 3 Hydroxydodecanoyl CoA hydro lyase c3, EC 4.2.1.17, 4.2.1.74
   (S)-3-Hydroxydodecanoyl-CoA ⇌ H2O + (2E)-Dodecenoyl-CoA  (cytosol_3)
   Genes: Ga0182879_105885 or Ga0182879_109833 or Ga0182879_101437 or Ga0182879_101463 or Ga0182879_103039 or Ga0182879_103738 or Ga0182879_109359 or Ga0182879_103046 or Ga0182879_101442 or Ga0182879_101328 or Ga0182879_103914

37. S 3 Hydroxytetradecanoyl CoA NAD plus oxidoreductase c3, EC 1.1.1.211, 1.1.1.35
   NAD + (S)-3-Hydroxytetradecanoyl-CoA ⇌ NADH + H+ + 3-Oxotetradecanoyl-CoA  (cytosol_3)
   Genes: ((Ga0182879_101437 or Ga0182879_109159 or Ga0182879_104747 or Ga0182879_101695 or Ga0182879_109358) and Ga0182879_104747) or (Ga0182879_109159 or Ga0182879_101437 or Ga0182879_109358 or Ga0182879_104747 or Ga0182879_101695)

38. Lauroyl CoA acetyl CoA C acyltransferase c3, EC 2.3.1.16
   Acetyl-CoA + Lauroyl-CoA ⇌ CoA + 3-Oxotetradecanoyl-CoA  (cytosol_3)
   Genes: Ga0182879_104746 or Ga0182879_100823 or Ga0182879_101438

39. S 3 Hydroxyhexadecanoyl CoA hydro lyase c3, EC 4.2.1.17, 4.2.1.74
   (S)-3-Hydroxyhexadecanoyl-CoA ⇌ H2O + (2E)-Hexadecenoyl-CoA  (cytosol_3)
   Genes: Ga0182879_103738 or Ga0182879_103039 or Ga0182879_105885 or Ga0182879_101437 or Ga0182879_109833 or Ga0182879_101463 or Ga0182879_101328 or Ga0182879_103914 or Ga0182879_109359 or Ga0182879_103046 or Ga0182879_101442

40. S hydroxydecanoyl CoA NAD plus oxidoreductase c3, EC 1.1.1.211, 1.1.1.35
   NAD + (S)-Hydroxydecanoyl-CoA ⇌ NADH + H+ + 3-Oxodecanoyl-CoA  (cytosol_3)
   Genes: (Ga0182879_104747 and (Ga0182879_101695 or Ga0182879_104747 or Ga0182879_109358 or Ga0182879_101437 or Ga0182879_109159)) or (Ga0182879_109159 or Ga0182879_101437 or Ga0182879_109358 or Ga0182879_104747 or Ga0182879_101695)

41. Octanoyl CoA acetyl CoA C acyltransferase c3, EC 2.3.1.16
   Acetyl-CoA + Octanoyl-CoA ⇌ CoA + 3-Oxodecanoyl-CoA  (cytosol_3)
   Genes: Ga0182879_101438 or Ga0182879_100823 or Ga0182879_104746

42. S Hydroxyoctanoyl CoA hydro lyase c3, EC 4.2.1.17, 4.2.1.74
   (S)-Hydroxyoctanoyl-CoA ⇌ H2O + (2E)-Octenoyl-CoA  (cytosol_3)
   Genes: Ga0182879_103738 or Ga0182879_103039 or Ga0182879_109833 or Ga0182879_101463 or Ga0182879_101437 or Ga0182879_105885 or Ga0182879_103914 or Ga0182879_101328 or Ga0182879_101442 or Ga0182879_109359 or Ga0182879_103046

43. Decanoyl CoA acetyl CoA C acyltransferase c3, EC 2.3.1.16
   Acetyl-CoA + Decanoyl-CoA ⇌ CoA + 3-Oxododecanoyl-CoA  (cytosol_3)
   Genes: Ga0182879_101438 or Ga0182879_104746 or Ga0182879_100823

44. S 3 hydroxydodecanoyl CoA NAD plus oxidoreductase c3, EC 1.1.1.211, 1.1.1.35
   NAD + (S)-3-Hydroxydodecanoyl-CoA ⇌ NADH + H+ + 3-Oxododecanoyl-CoA  (cytosol_3)
   Genes: ((Ga0182879_109358 or Ga0182879_101695 or Ga0182879_104747 or Ga0182879_109159 or Ga0182879_101437) and Ga0182879_104747) or (Ga0182879_104747 or Ga0182879_101695 or Ga0182879_109358 or Ga0182879_101437 or Ga0182879_109159)

45. 3S 3 Hydroxyacyl CoA NAD plus oxidoreductase c3, EC 1.1.1.-, 1.1.1.211, 1.1.1.35
   NAD + (S)-3-Hydroxyacyl-CoA ⇌ NADH + H+ + 3-Oxoacyl-CoA  (cytosol_3)
   Genes: Ga0182879_101437 or Ga0182879_109159 or Ga0182879_101695 or Ga0182879_104747 or Ga0182879_109358

46. S hydroxyhexanoyl CoA NAD plus oxidoreductase c3, EC 1.1.1.211, 1.1.1.35
   NAD + (S)-Hydroxyhexanoyl-CoA ⇌ NADH + H+ + 3-Oxohexanoyl-CoA  (cytosol_3)
   Genes: (Ga0182879_104747 and (Ga0182879_104747 or Ga0182879_101695 or Ga0182879_109358 or Ga0182879_101437 or Ga0182879_109159)) or (Ga0182879_109159 or Ga0182879_101437 or Ga0182879_109358 or Ga0182879_104747 or Ga0182879_101695)

47. butanoyl CoA acetyl CoA C butanoyltransferase c3, EC 2.3.1.16, 2.3.1.9
   Acetyl-CoA + Butyryl-CoA ⇌ CoA + 3-Oxohexanoyl-CoA  (cytosol_3)
   Genes: (Ga0182879_101438 or Ga0182879_104746 or Ga0182879_100823) or (Ga0182879_104746 or Ga0182879_109250 or Ga0182879_101438)

48. S 3 Hydroxytetradecanoyl CoA hydro lyase c3, EC 4.2.1.17, 4.2.1.74
   (S)-3-Hydroxytetradecanoyl-CoA ⇌ H2O + (2E)-Tetradecenoyl-CoA  (cytosol_3)
   Genes: Ga0182879_109833 or Ga0182879_101463 or Ga0182879_101437 or Ga0182879_105885 or Ga0182879_103738 or Ga0182879_103039 or Ga0182879_101442 or Ga0182879_109359 or Ga0182879_103046 or Ga0182879_103914 or Ga0182879_101328

Genes: Ga0182881_11261, Ga0182881_114037, Ga0182881_111311, Ga0182890_10217, Ga0182890_10847, Ga0182890_108186, Ga0182879_101437, Ga0182879_109159, Ga0182879_101695, Ga0182879_104747, Ga0182879_109358, Ga0182879_100823, Ga0182879_104746, Ga0182879_101438, Ga0182879_103914, Ga0182879_101328, Ga0182879_101442, Ga0182879_109359, Ga0182879_103046, Ga0182879_103039, Ga0182879_103738, Ga0182879_109833, Ga0182879_101463, Ga0182879_105885, Ga0182879_109250

Subsystem: Fatty acid elongation